One subsystem of iCTH669 (maranasgroup/ctRBA), a genome-scale metabolic model of an organism or community that the file does not name: 5 reactions and 4 genes.
The model file names no subsystems; reactions are grouped by the subsystem or pathway that their identifiers have in BiGG, VMH, KEGG or MetaCyc, so a group may be only a fragment of its pathway.

1. L-aspartate oxidase, EC 1.4.1.21
   L Aspartate c + NAD_c → H plus c + Iminoaspartate_c + NADH_c  (cytosol)
   Genes: GenBank_L__aspartate_oxidase_Clo1313_3018
   KEGG R07410

2. Nicotinate nucleotide adenylyltransferase, EC 2.7.7.18
   ATP_c + H plus c + Nicotinate ribonucleotide c → Deamido NAD c + PPi_c  (cytosol)
   Genes: GenBank_nicotinate_nicotinamide_nucleotide_adenylyltransferase_Clo1313_1016
   Rhea 22860, 22861, 22862, 22863; KEGG R03005; MetaNetX MNXR3836

3. Deamino-NAD+ nucleotidohydrolase, EC 3.6.1.22, 3.6.1.9
   Deamido NAD c + H2O_c → AMP_c + Nicotinate ribonucleotide c + 2 H plus c  (cytosol)
   Genes: GenBank_MazG_nucleotide_pyrophosphohydrolase_Clo1313_0083 or GenBank_MazG_family_protein_Clo1313_0245
   KEGG R03004

4. L-aspartate oxidase (nadp), EC 1.4.1.21
   L Aspartate c + NADP_c → H plus c + Iminoaspartate_c + NADPH_c  (cytosol)
   Genes: GenBank_L__aspartate_oxidase_Clo1313_3018
   KEGG R07407

5. NAD+ phosphohydrolase, EC 3.6.1.22, 3.6.1.9
   NAD_c + H2O_c → AMP_c + Nicotinamide ribonucleotide c + 2 H plus c  (cytosol)
   Genes: GenBank_MazG_nucleotide_pyrophosphohydrolase_Clo1313_0083 or GenBank_MazG_family_protein_Clo1313_0245
   Rhea 11800, 11801, 11802, 11803; KEGG R00103; MetaNetX MNXR101861

Subsystem: Nicotinate and nicotinamide metabolism